One subsystem of m9-EX_ac_e3.33-deletion_CraContext_Model (extrevaro/e-merlin), a genome-scale metabolic model of Escherichia coli str. K-12 substr. MG1655: 83 reactions and 41 genes.
The model file names no subsystems; reactions are grouped by the subsystem or pathway that their identifiers have in BiGG, VMH, KEGG or MetaCyc, so a group may be only a fragment of its pathway.

reaction | equation | compartment | EC | gene rule | PMID
3-hydroxyacyl-[acyl-carrier-protein] dehydratase (n-C10:0) | (R)-3-Hydroxydecanoyl-[acyl-carrier protein] -> H2O + Trans-Dec-2-enoyl-[acyl-carrier protein] | cytosol | 2.3.1.-, 2.3.1.85, 2.3.1.86 | fabZ [b0180] or fabA [b0954] | -
Trans-2-decenoyl-ACP isomerase | Trans-Dec-2-enoyl-[acyl-carrier protein] <-> Cis-dec-3-enoyl-[acyl-carrier protein] (n-C10:1) | cytosol | - | fabA [b0954] | -
3-oxoacyl-[acyl-carrier-protein] synthase (n-C12:1) | Cis-dec-3-enoyl-[acyl-carrier protein] (n-C10:1) + H+ + Malonyl-[acyl-carrier protein] -> 3-oxo-cis-dodec-5-enoyl-[acyl-carrier protein] + Acyl carrier protein + CO2 | cytosol | 2.3.1.41 | fabB [b2323] | -
Acyl-[acyl-carrier-protein] synthetase (n-C14:0) | Acyl carrier protein + ATP C10H12N5O13P3 + Tetradecanoate (n-C14:0) -> AMP C10H12N5O7P + Myristoyl-ACP (n-C14:0ACP) + Diphosphate | cytosol | 6.2.1.20 | acpP [b1094] and aas [b2836] | -
3-oxoacyl-[acyl-carrier-protein] synthase (n-C16:0) | H+ + Malonyl-[acyl-carrier protein] + Myristoyl-ACP (n-C14:0ACP) -> 3-Oxohexadecanoyl-[acyl-carrier protein] + Acyl carrier protein + CO2 | cytosol | 2.3.1.86 | fabF [b1095] or fabB [b2323] | -
Acyl-[acyl-carrier-protein] synthetase  (n-C16:0) | Acyl carrier protein + ATP C10H12N5O13P3 + Hexadecanoate (n-C16:0) -> AMP C10H12N5O7P + Palmitoyl-ACP (n-C16:0ACP) + Diphosphate | cytosol | 6.2.1.20 | acpP [b1094] and aas [b2836] | -
3-oxoacyl-[acyl-carrier-protein] synthase (n-C18:0) | H+ + Malonyl-[acyl-carrier protein] + Palmitoyl-ACP (n-C16:0ACP) -> 3-Oxooctadecanoyl-[acyl-carrier protein] + Acyl carrier protein + CO2 | cytosol | 2.3.1.41 | fabF [b1095] or fabB [b2323] | -
Acyl-[acyl-carrier-protein] synthetase  (n-C16:1) | Acyl carrier protein + ATP C10H12N5O13P3 + Hexadecenoate (n-C16:1) -> AMP C10H12N5O7P + Cis-hexadec-9-enoyl-[acyl-carrier protein] (n-C16:1) + Diphosphate | cytosol | - | acpP [b1094] and aas [b2836] | -
Fatty-acyl-ACP hydrolase | H2O + Cis-hexadec-9-enoyl-[acyl-carrier protein] (n-C16:1) -> Acyl carrier protein + H+ + Hexadecenoate (n-C16:1) | cytosol | 3.1.2.14 | acpH [b0404] | -
Acyl-[acyl-carrier-protein] synthetase  (n-C18:1) | Acyl carrier protein + ATP C10H12N5O13P3 + Octadecenoate (n-C18:1) -> AMP C10H12N5O7P + Cis-octadec-11-enoyl-[acyl-carrier protein] (n-C18:1) + Diphosphate | cytosol | - | acpP [b1094] and aas [b2836] | -
Acyl-[acyl-carrier-protein] synthetase  (n-C12:0) | Acyl carrier protein + ATP C10H12N5O13P3 + Dodecanoate (n-C12:0) -> AMP C10H12N5O7P + Dodecanoyl-ACP (n-C12:0ACP) + Diphosphate | cytosol | 6.2.1. | acpP [b1094] and aas [b2836] | -
3-oxoacyl-[acyl-carrier-protein] synthase (n-C14:0) | Dodecanoyl-ACP (n-C12:0ACP) + H+ + Malonyl-[acyl-carrier protein] -> 3-Oxotetradecanoyl-[acyl-carrier protein] + Acyl carrier protein + CO2 | cytosol | 2.3.1.86 | fabF [b1095] or fabB [b2323] | -
3-oxoacyl-[acyl-carrier-protein] reductase (n-C14:0) | 3-Oxotetradecanoyl-[acyl-carrier protein] + H+ + Nicotinamide adenine dinucleotide phosphate - reduced <-> (R)-3-Hydroxytetradecanoyl-[acyl-carrier protein] + Nicotinamide adenine dinucleotide phosphate | cytosol | 1.1.1.100, 2.3.1.-, 2.3.1.85 | fabG [b1093] | -
3-hydroxyacyl-[acyl-carrier-protein] dehydratase (n-C14:0) | (R)-3-Hydroxytetradecanoyl-[acyl-carrier protein] -> H2O + Trans-Tetradec-2-enoyl-[acyl-carrier protein] | cytosol | 2.3.1.-, 2.3.1.85, 2.3.1.86 | fabZ [b0180] or fabA [b0954] | -
Fatty-acyl-ACP hydrolase | Dodecanoyl-ACP (n-C12:0ACP) + H2O -> Acyl carrier protein + Dodecanoate (n-C12:0) + H+ | cytosol | 3.1.2.21 | acpH [b0404] | -
Fatty-acyl-ACP hydrolase | H2O + Palmitoyl-ACP (n-C16:0ACP) -> Acyl carrier protein + H+ + Hexadecanoate (n-C16:0) | cytosol | 3.1.2.14 | acpH [b0404] | -
Fatty-acyl-ACP hydrolase | H2O + Myristoyl-ACP (n-C14:0ACP) -> Acyl carrier protein + H+ + Tetradecanoate (n-C14:0) | cytosol | 3.1.2.14 | acpH [b0404] | -
3-hydroxyacyl-[acyl-carrier-protein] dehydratase (n-C12:0) | (R)-3-Hydroxydodecanoyl-[acyl-carrier protein] -> H2O + Trans-Dodec-2-enoyl-[acyl-carrier protein] | cytosol | 2.3.1.-, 2.3.1.85, 2.3.1.86 | fabZ [b0180] or fabA [b0954] | -
3-hydroxyacyl-[acyl-carrier-protein] dehydratase (n-C12:1) | (R)-3-hydroxy-cis-dodec-5-enoyl-[acyl-carrier protein] -> H2O + Trans-3-cis-5-dodecenoyl-[acyl-carrier protein] | cytosol | 4.2.1.61 | fabZ [b0180] or fabA [b0954] | -
3-hydroxyacyl-[acyl-carrier-protein] dehydratase (n-C14:1) | (R)-3-hydroxy-cis-myristol-7-eoyl-[acyl-carrier protein] -> H2O + Trans-3-cis-7-myristoleoyl-[acyl-carrier protein] | cytosol | 4.2.1.61 | fabZ [b0180] or fabA [b0954] | -
3-hydroxyacyl-[acyl-carrier-protein] dehydratase (n-C16:0) | R-3-hydroxypalmitoyl-[acyl-carrier protein] -> H2O + Trans-Hexadec-2-enoyl-[acyl-carrier protein] | cytosol | 2.3.1.-, 2.3.1.85, 2.3.1.86 | fabZ [b0180] or fabA [b0954] | -
3-hydroxyacyl-[acyl-carrier-protein] dehydratase (n-C16:1) | (R)-3-hydroxy-cis-palm-9-eoyl-[acyl-carrier protein] -> H2O + Trans-3-cis-9-palmitoleoyl-[acyl-carrier protein] | cytosol | 4.2.1.61 | fabZ [b0180] or fabA [b0954] | -
3-hydroxyacyl-[acyl-carrier-protein] dehydratase (n-C18:0) | (R)-3-Hydroxyoctadecanoyl-[acyl-carrier protein] -> H2O + Trans-octadec-2-enoyl-[acyl-carrier protein] | cytosol | 2.3.1.-, 4.2.1.-, 4.2.1.61 | fabZ [b0180] or fabA [b0954] | -
3-hydroxyacyl-[acyl-carrier-protein] dehydratase (n-C18:1) | (R)-3-hydroxy-cis-vacc-11-enoyl-[acyl-carrier protein] -> H2O + Trans-3-cis-11-vacceoyl-[acyl-carrier protein] | cytosol | 4.2.1.61 | fabZ [b0180] or fabA [b0954] | -
3-hydroxyacyl-[acyl-carrier-protein] dehydratase (n-C4:0) | (3R)-3-Hydroxyacyl-[acyl-carrier protein] -> But-2-enoyl-[acyl-carrier protein] + H2O | cytosol | 4.2.1.58 | fabZ [b0180] or fabA [b0954] | -
3-hydroxyacyl-[acyl-carrier-protein] dehydratase (n-C6:0) | (R)-3-Hydroxyhexanoyl-[acyl-carrier protein] -> H2O + Trans-Hex-2-enoyl-[acyl-carrier protein] | cytosol | 2.3.1.-, 2.3.1.85, 2.3.1.86 | fabZ [b0180] or fabA [b0954] | -
3-hydroxyacyl-[acyl-carrier-protein] dehydratase (n-C8:0) | (R)-3-Hydroxyoctanoyl-[acyl-carrier protein] -> H2O + Trans-Oct-2-enoyl-[acyl-carrier protein] | cytosol | 2.3.1.-, 2.3.1.85, 2.3.1.86 | fabZ [b0180] or fabA [b0954] | -
3-oxoacyl-[acyl-carrier-protein] synthase (n-C10:0) | H+ + Malonyl-[acyl-carrier protein] + Octanoyl-ACP (n-C8:0ACP) -> 3-Oxodecanoyl-[acyl-carrier protein] + Acyl carrier protein + CO2 | cytosol | 2.3.1.86 | fabF [b1095] or fabB [b2323] | -
3-oxoacyl-[acyl-carrier-protein] synthase (n-C12:0) | Decanoyl-ACP (n-C10:0ACP) + H+ + Malonyl-[acyl-carrier protein] -> 3-Oxododecanoyl-[acyl-carrier protein] + Acyl carrier protein + CO2 | cytosol | 2.3.1.86 | fabF [b1095] or fabB [b2323] | -
3-oxoacyl-[acyl-carrier-protein] synthase (n-C14:1) | Cis-dodec-5-enoyl-[acyl-carrier protein] (n-C12:1) + H+ + Malonyl-[acyl-carrier protein] -> 3-oxo-cis-myristol-7-eoyl-[acyl-carrier protein] + Acyl carrier protein + CO2 | cytosol | 2.3.1.41 | fabB [b2323] | -
3-oxoacyl-[acyl-carrier-protein] synthase (n-C16:1) | H+ + Malonyl-[acyl-carrier protein] + Cis-tetradec-7-enoyl-[acyl-carrier protein] (n-C14:1) -> 3-oxo-cis-palm-9-eoyl-[acyl-carrier protein] + Acyl carrier protein + CO2 | cytosol | 2.3.1.41 | fabB [b2323] | -
3-oxoacyl-[acyl-carrier-protein] synthase (n-C6:0) | Butyryl-ACP (n-C4:0ACP) + H+ + Malonyl-[acyl-carrier protein] -> 3-Oxohexanoyl-[acyl-carrier protein] + Acyl carrier protein + CO2 | cytosol | 2.3.1.86 | fabF [b1095] or fabB [b2323] | -
3-oxoacyl-[acyl-carrier-protein] synthase (n-C8:0) | H+ + Hexanoyl-ACP (n-C6:0ACP) + Malonyl-[acyl-carrier protein] -> 3-Oxooctanoyl-[acyl-carrier protein] + Acyl carrier protein + CO2 | cytosol | 2.3.1.86 | fabF [b1095] or fabB [b2323] | -
D-alanine-D-alanine ligase (reversible) | 2 D-Alanine + ATP C10H12N5O13P3 <-> ADP C10H12N5O10P2 + D-Alanyl-D-alanine + H+ + Phosphate | cytosol | 6.3.2.4 | ddlB [b0092] or ddlA [b0381] | -
UDP-N-acetylmuramoyl-L-alanyl-D-glutamyl-meso-2,6-diaminopimeloyl-D-alanyl-D-alanine synthetase | D-Alanyl-D-alanine + ATP C10H12N5O13P3 + UDP-N-acetylmuramoyl-L-alanyl-D-gamma-glutamyl-meso-2,6-diaminopimelate -> ADP C10H12N5O10P2 + H+ + Phosphate + UDP-N-acetylmuramoyl-L-alanyl-D-glutamyl-meso-2,6-diaminopimeloyl-D-alanyl-D-alanine | cytosol | 6.3.2.10 | murF [b0086] | -
Phospho-N-acetylmuramoyl-pentapeptide-transferase (meso-2,6-diaminopimelate) | Undecaprenyl phosphate + UDP-N-acetylmuramoyl-L-alanyl-D-glutamyl-meso-2,6-diaminopimeloyl-D-alanyl-D-alanine -> Undecaprenyl-diphospho-N-acetylmuramoyl-L-alanyl-D-glutamyl-meso-2,6-diaminopimeloyl-D-alanyl-D-alanine + UMP C9H11N2O9P | cytosol | 2.7.8.13 | mraY [b0087] | -
UDP-N-acetylglucosamine-N-acetylmuramyl-(pentapeptide)pyrophosphoryl-undecaprenol N-acetylglucosamine transferase | UDP-N-acetyl-D-glucosamine + Undecaprenyl-diphospho-N-acetylmuramoyl-L-alanyl-D-glutamyl-meso-2,6-diaminopimeloyl-D-alanyl-D-alanine -> H+ + Undecaprenyl-diphospho-N-acetylmuramoyl-(N-acetylglucosamine)-L-ala-D-glu-meso-2,6-diaminopimeloyl-D-ala-D-ala + UDP C9H11N2O12P2 | cytosol | 2.4.1.227 | murG [b0090] | -
Ethanolamine ammonia-lyase | Ethanolamine -> Acetaldehyde + Ammonium | cytosol | 4.3.1.7 | eutC [b2440] and eutB [b2441] | -
Fatty-acyl-ACP hydrolase | Decanoyl-ACP (n-C10:0ACP) + H2O -> Acyl carrier protein + Decanoate (n-C10:0) + H+ | cytosol | 3.1.2.21 | acpH [b0404] | -
Fatty-acyl-ACP hydrolase | H2O + Cis-tetradec-7-enoyl-[acyl-carrier protein] (n-C14:1) -> Acyl carrier protein + H+ + Tetradecenoate (n-C14:1) | cytosol | 3.1.2.14 | acpH [b0404] | -
Fatty-acyl-ACP hydrolase | H2O + Octanoyl-ACP (n-C8:0ACP) -> Acyl carrier protein + H+ + Octanoate (n-C8:0) | cytosol | 3.1.2.21 | acpH [b0404] | -
Glucosamine-1-phosphate N-acetyltransferase | Acetyl-CoA + D-Glucosamine 1-phosphate -> N-Acetyl-D-glucosamine 1-phosphate + Coenzyme A + H+ | cytosol | 2.3.1.157, 2.3.1.4 | glmU [b3730] | -
UDP-N-acetylglucosamine diphosphorylase | N-Acetyl-D-glucosamine 1-phosphate + H+ + UTP C9H11N2O15P3 -> Diphosphate + UDP-N-acetyl-D-glucosamine | cytosol | 2.7.7.23 | glmU [b3730] | -
UDP-N-acetylglucosamine 1-carboxyvinyltransferase | Phosphoenolpyruvate + UDP-N-acetyl-D-glucosamine -> Phosphate + UDP-N-acetyl-3-O-(1-carboxyvinyl)-D-glucosamine | cytosol | 2.5.1.7 | murA [b3189] | -
UDP-N-acetylenolpyruvoylglucosamine reductase | H+ + Nicotinamide adenine dinucleotide phosphate - reduced + UDP-N-acetyl-3-O-(1-carboxyvinyl)-D-glucosamine -> Nicotinamide adenine dinucleotide phosphate + UDP-N-acetylmuramate | cytosol | 1.3.1.98 | murB [b3972] | -
UDP-N-acetylmuramoyl-L-alanine synthetase | L-Alanine + ATP C10H12N5O13P3 + UDP-N-acetylmuramate -> ADP C10H12N5O10P2 + H+ + Phosphate + UDP-N-acetylmuramoyl-L-alanine | cytosol | 6.3.2.8 | murC [b0091] | -
UDP-N-acetylmuramoyl-L-alanyl-D-glutamate synthetase | ATP C10H12N5O13P3 + D-Glutamate + UDP-N-acetylmuramoyl-L-alanine -> ADP C10H12N5O10P2 + H+ + Phosphate + UDP-N-acetylmuramoyl-L-alanyl-D-glutamate | cytosol | 6.3.2.9 | murD [b0088] | -
UDP-N-acetylmuramoyl-L-alanyl-D-glutamyl-meso-2,6-diaminopimelate synthetase | Meso-2,6-Diaminoheptanedioate + ATP C10H12N5O13P3 + UDP-N-acetylmuramoyl-L-alanyl-D-glutamate -> ADP C10H12N5O10P2 + H+ + Phosphate + UDP-N-acetylmuramoyl-L-alanyl-D-gamma-glutamyl-meso-2,6-diaminopimelate | cytosol | 6.3.2.13 | murE [b0085] | -
Fatty-acid-CoA ligase (decanoate transport via vectoral Co-A coupling) | ATP C10H12N5O13P3 [cytosol] + Coenzyme A [cytosol] + Decanoate (n-C10:0) [periplasm] + H+ [periplasm] -> AMP C10H12N5O7P [cytosol] + Decanoyl-CoA (n-C10:0CoA) [cytosol] + H+ [cytosol] + Diphosphate [cytosol] | several | - | fadK [b1701] or fadD [b1805] | -
Fatty-acid-CoA thioesterase (decanoate) | Decanoyl-CoA (n-C10:0CoA) + H2O -> Coenzyme A + Decanoate (n-C10:0) + H+ | cytosol | 3.1.2.2 | tesB [b0452] | -
Fatty-acid-CoA ligase (dodecanoate transport via vectoral Co-A coupling) | ATP C10H12N5O13P3 [cytosol] + Coenzyme A [cytosol] + Dodecanoate (n-C12:0) [periplasm] + H+ [periplasm] -> AMP C10H12N5O7P [cytosol] + Dodecanoyl-CoA (n-C12:0CoA) [cytosol] + H+ [cytosol] + Diphosphate [cytosol] | several | - | fadK [b1701] or fadD [b1805] | -
Fatty-acid-CoA thioesterase (dodecanoate) | Dodecanoyl-CoA (n-C12:0CoA) + H2O -> Coenzyme A + Dodecanoate (n-C12:0) + H+ | cytosol | 3.1.2.2 | tesB [b0452] | -
Fatty-acid-CoA ligase (tetradecanoate transport via vectoral Co-A coupling) | ATP C10H12N5O13P3 [cytosol] + Coenzyme A [cytosol] + H+ [periplasm] + Tetradecanoate (n-C14:0) [periplasm] -> AMP C10H12N5O7P [cytosol] + H+ [cytosol] + Diphosphate [cytosol] + Tetradecanoyl-CoA (n-C14:0CoA) [cytosol] | several | - | fadK [b1701] or fadD [b1805] | -
Fatty-acid-CoA thioesterase (tetradecanoate) | H2O + Tetradecanoyl-CoA (n-C14:0CoA) -> Coenzyme A + H+ + Tetradecanoate (n-C14:0) | cytosol | 3.1.2.2 | tesB [b0452] | -
Glucose-1-phosphate thymidylyltransferase | DTTP C10H13N2O14P3 + D-Glucose 1-phosphate + H+ -> DTDPglucose + Diphosphate | cytosol | 2.7.7.24 | rfbA [b2039] or rffH [b3789] | -
DTDPglucose 4,6-dehydratase | DTDPglucose -> DTDP-4-dehydro-6-deoxy-D-glucose + H2O | cytosol | 4.2.1.46 | rfbB [b2041] or rffG [b3788] | -
DTDP-4-dehydrorhamnose 3,5-epimerase | DTDP-4-dehydro-6-deoxy-D-glucose -> DTDP-4-dehydro-6-deoxy-L-mannose | cytosol | 5.1.3.13 | rfbC [b2038] | -
DTDP-4-dehydrorhamnose reductase | DTDP-4-dehydro-6-deoxy-L-mannose + H+ + Nicotinamide adenine dinucleotide phosphate - reduced -> DTDP-L-rhamnose + Nicotinamide adenine dinucleotide phosphate | cytosol | 1.1.1.133 | rfbD [b2040] | -
Fatty-acid-CoA ligase (tetradecenoate transport via vectoral Co-A coupling) | ATP C10H12N5O13P3 [cytosol] + Coenzyme A [cytosol] + H+ [periplasm] + Tetradecenoate (n-C14:1) [periplasm] -> AMP C10H12N5O7P [cytosol] + H+ [cytosol] + Diphosphate [cytosol] + Tetradecenoyl-CoA (n-C14:1CoA) [cytosol] | several | - | fadK [b1701] or fadD [b1805] | -
Fatty-acid-CoA thioesterase (tetradecenoate) | H2O + Tetradecenoyl-CoA (n-C14:1CoA) -> Coenzyme A + H+ + Tetradecenoate (n-C14:1) | cytosol | - | tesB [b0452] | -
Fatty-acid-CoA ligase (hexadecanoate transport via vectoral Co-A coupling) | ATP C10H12N5O13P3 [cytosol] + Coenzyme A [cytosol] + H+ [periplasm] + Hexadecanoate (n-C16:0) [periplasm] -> AMP C10H12N5O7P [cytosol] + H+ [cytosol] + Palmitoyl-CoA (n-C16:0CoA) [cytosol] + Diphosphate [cytosol] | several | - | fadK [b1701] or fadD [b1805] | -
Fatty-acid-CoA thioesterase (hexadecanoate) | H2O + Palmitoyl-CoA (n-C16:0CoA) -> Coenzyme A + H+ + Hexadecanoate (n-C16:0) | cytosol | 3.1.2.2, 3.1.2.22 | tesB [b0452] | -
Fatty-acid-CoA ligase (hexadecenoate transport via vectoral Co-A coupling) | ATP C10H12N5O13P3 [cytosol] + Coenzyme A [cytosol] + H+ [periplasm] + Hexadecenoate (n-C16:1) [periplasm] -> AMP C10H12N5O7P [cytosol] + H+ [cytosol] + Hexadecenoyl-CoA (n-C16:1CoA) [cytosol] + Diphosphate [cytosol] | several | - | fadK [b1701] or fadD [b1805] | -
Fatty-acid-CoA thioesterase (hexadecenoate) | H2O + Hexadecenoyl-CoA (n-C16:1CoA) -> Coenzyme A + H+ + Hexadecenoate (n-C16:1) | cytosol | - | tesB [b0452] | -
Fatty-acid-CoA ligase (octadecanoate transport via vectoral Co-A coupling) | ATP C10H12N5O13P3 [cytosol] + Coenzyme A [cytosol] + H+ [periplasm] + Octadecanoate (n-C18:0) [periplasm] -> AMP C10H12N5O7P [cytosol] + H+ [cytosol] + Diphosphate [cytosol] + Stearoyl-CoA (n-C18:0CoA) [cytosol] | several | - | fadK [b1701] or fadD [b1805] | -
Fatty-acid-CoA thioesterase (octadecanoate) | H2O + Stearoyl-CoA (n-C18:0CoA) -> Coenzyme A + H+ + Octadecanoate (n-C18:0) | cytosol | 3.1.2.2 | tesB [b0452] | -
Fatty-acid-CoA ligase (octadecenoate transport via vectoral Co-A coupling) | ATP C10H12N5O13P3 [cytosol] + Coenzyme A [cytosol] + H+ [periplasm] + Octadecenoate (n-C18:1) [periplasm] -> AMP C10H12N5O7P [cytosol] + H+ [cytosol] + Octadecenoyl-CoA (n-C18:1CoA) [cytosol] + Diphosphate [cytosol] | several | - | fadK [b1701] or fadD [b1805] | -
Fatty-acid-CoA thioesterase (octadecenoate) | H2O + Octadecenoyl-CoA (n-C18:1CoA) -> Coenzyme A + H+ + Octadecenoate (n-C18:1) | cytosol | - | tesB [b0452] | -
Fatty-acid-CoA ligase (hexanoate transport via vectoral Co-A coupling) | ATP C10H12N5O13P3 [cytosol] + Coenzyme A [cytosol] + H+ [periplasm] + Hexanoate (n-C6:0) [periplasm] -> AMP C10H12N5O7P [cytosol] + H+ [cytosol] + Hexanoyl-CoA (n-C6:0CoA) [cytosol] + Diphosphate [cytosol] | several | - | fadK [b1701] or fadD [b1805] | -
Fatty-acid-CoA thioesterase (hexanoate) | H2O + Hexanoyl-CoA (n-C6:0CoA) -> Coenzyme A + H+ + Hexanoate (n-C6:0) | cytosol | - | tesB [b0452] | -
Fatty-acid-CoA ligase (octanoate transport via vectoral Co-A coupling) | ATP C10H12N5O13P3 [cytosol] + Coenzyme A [cytosol] + H+ [periplasm] + Octanoate (n-C8:0) [periplasm] -> AMP C10H12N5O7P [cytosol] + H+ [cytosol] + Octanoyl-CoA (n-C8:0CoA) [cytosol] + Diphosphate [cytosol] | several | - | fadK [b1701] or fadD [b1805] | -
Fatty-acid-CoA thioesterase (octanoate) | H2O + Octanoyl-CoA (n-C8:0CoA) -> Coenzyme A + H+ + Octanoate (n-C8:0) | cytosol | - | tesB [b0452] | -
UTP-glucose-1-phosphate uridylyltransferase (irreversible) | D-Glucose 1-phosphate + H+ + UTP C9H11N2O15P3 -> Diphosphate + UDPglucose | cytosol | 2.7.7.64, 2.7.7.9 | galU [b1236] | -
Glutamate racemase | D-Glutamate <-> L-Glutamate | cytosol | 5.1.1.3 | murI [b3967] | -
Glutamine-fructose-6-phosphate transaminase | D-Fructose 6-phosphate + L-Glutamine -> D-Glucosamine 6-phosphate + L-Glutamate | cytosol | 2.6.1.16 | glmS [b3729] | -
Phosphoglucosamine mutase | D-Glucosamine 1-phosphate <-> D-Glucosamine 6-phosphate | cytosol | 5.4.2.10 | glmM [b3176] | -
Mannose-1-phosphate guanylyltransferase (GDP) | GDP C10H12N5O11P2 + H+ + D-Mannose 1-phosphate -> GDP-D-mannose + Phosphate | cytosol | 2.7.7.22 | cpsB [b2049] | -
GDP-D-mannose dehydratase | GDP-D-mannose -> GDP-4-dehydro-6-deoxy-D-mannose + H2O | cytosol | 4.2.1.47 | gmd [b2053] | -
GDP-4-dehydro-6-deoxy-D-mannose epimerase | GDP-4-dehydro-6-deoxy-D-mannose -> GDP-4-oxo-L-fucose | cytosol | 5 | fcl [b2052] | -
GDP-4-oxo-L-fucose reductase | GDP-4-oxo-L-fucose + H+ + Nicotinamide adenine dinucleotide phosphate - reduced -> GDP-L-fucose + Nicotinamide adenine dinucleotide phosphate | cytosol | 1.1.1.271 | fcl [b2052] | -
Undecaprenyl-diphosphatase | H2O + Undecaprenyl diphosphate -> H+ + Phosphate + Undecaprenyl phosphate | cytosol | - | ybjG [b0841] or pgpB [b1278] or bacA [b3057] | -
Undecaprenyl-diphosphatase (periplasm) | H2O + Undecaprenyl diphosphate -> H+ + Phosphate + Undecaprenyl phosphate | periplasm | - | ybjG [b0841] or pgpB [b1278] or bacA [b3057] | -
UDPgalactopyranose mutase | UDPgalactose -> UDP-D-galacto-1,4-furanose | cytosol | 5.4.99.9 | glf [b2036] | -

Subsystem: Cell Envelope Biosynthesis